S81_minglc_871_04-11-2021 (andreas-wagner-uzh/community-assembly-2022): Exchange and demand reactions
Organism: an organism or community that the file does not name
314 reactions.

Boundary reactions, extracellular space, leaves the system: g3ps; Glucuronate; kdo2-lipid iva; D-Lactate; progly; 3'-CMP; octanoate; Succinate; Pyruvate; Acetaldehyde; malttr; hacolipa; acolipa; glyc3p; ttdca; din; udpacgal; gtp; for; chol; 3amp; glcr; no; 3gmp; gal; idon-L; fald; 3ump; tyr-L; trp-L; D-Malate; acmum; tyrp; tre; adn; cit; csn; fuc-L; arab-L; pppn; ins; udpgal; g3pi; galctn-L; dca; tma; butso3; so2; ddca; cgly; LalaDgluMdapDala; manglyc; adocbl; malthx; ala-L; gly; gthrd; fecrm; xyl-D; fe3; maltpt; no3; so3; cys-D; melib; lipa_cold; skm; feenter; asn-L; cytd; xylu-L; fe3dhbzs; feoxam; udpg; oxam; ptrc; thm; dgmp; ac; peamn; duri; cpgn; 4hba; acac; cys-L; uacgam; gmp; glyc; 3hcinnm; gam6p; his-L; eca4colipa; h2o2; etoh; gua; ade; ump; 23cump; sulfac; rib-D; acgam; 12ppd-R; nac; xmp; 12ppd-S; cbl1; 3hpppn; colipa; 4-hydroxy-5-methyl-3(2H)-furanone; gam; cpgn-un; metsox-S-L; dump; ser-D; cu; 2,5-Diaminopentanoate; tmao; thrp; halipa; fruur; gln-L; glyb; no2; 23cgmp; pro-L; acnam; hdca; n2o; lys-L; akg; hxan; frulys; ile-L; uri; mso3; pacald; lipa; lac-L; man6p; 23dappa; 26dap-M; glyald; taur; 23ccmp; enlipa; pnto-R; dimp; fe3hox; dtmp; glyc2p.
Boundary reactions, extracellular space, leaves the system: gdp; psclys; 2ddglcn; dms; nmn; ppt; mnl; Sorbitol; 5dglcn; alltn; acser; 34dhpac; hxa; tym; tartr-L; inost; g3pg; 14glucan; alaala; but; cmp; ppa; enter; ser-L; f6p; galct-D; anhgm; xtsn; etha; aacald; asp-L; ura; dAMP; fe3dcit; 4abut; metsox-R-L; rmn; 15dap; xan; dopa; glyclt; 23camp; fru; ocdcea; ocdca; galur; pser-L; dcyt; thr-L; hdcea; malt; fe3hox-un; tcynt; gal1p; hom-L; met-D; indole; r5p; g1p; dha; thym; g3pc; sucr; ttdcea; dgsn; lyx-L; acgam1p; orot; galctn-D; cyan; met-L; ppal; cynt; thymd; dad-2; isetac; Fumarate; tsul; leu-L; ethso3; h2s; LalaDgluMdap; gal-bD; ascb-L; pheme; imp; val-L; gsn; ala-B; glu-L; arg-L; dmso; all-D; amp; minohp; urea; acmana; arbtn; arbtn; g3pe; h2; dcmp; fecrm-un; Glycerate; 5'-deoxyribose; acgal; feoxam-un; galt; maltttr; lcts; agm; ala-D; glcn; mmet; spmd; glcur1p; udpglcur; g6p; acgal1p; phe-L; man; mal-L; 4hoxpacd; 3-Hydroxypropanoate; C01013; 5-Methylthio-D-ribose; C03089; L-alanine-D-glutamate; L-alanine-L-glutamate; Arbutin; C06186; Aerobactin; Biotin; C00120; N,N'-diacetylchitobiose; C01674; Core oligosaccharide lipid A diphosphate; fe3hox-un; feoxam-un; L-Galactonate; C15930; Lipoate; C00725; Methanol; C00132; metsox_S__L_e; L-Methionine Sulfoxide; Pyridoxamine; C00534; Pyridoxal; C00250; Pyridoxine; C00314; Quinate; C00296; D-tartrate; C02107.
Boundary reactions, extracellular space, both ways: mg2; o2; cu2; so4; glc-D; pi; h2o; ca2; co2; mobd; Chloride; fe2; mn2; ni2; zn2; cobalt2; k; h; nh4; Chloride; C00698.
Boundary reactions, cytosol, leaves the system: amob.